Cardiolipin Biosynthesis CL(i-12:0/i-14:0/i-12:0/a-13:0)[rac] (SMP0501954)

Organism: Mus musculus
Category: Metabolite Pathway / Metabolic

Description
Cardiolipin (CL) is an important component of the inner mitochondrial membrane where it constitutes about 20% of the total lipid composition. It is essential for the optimal function of numerous enzymes that are involved in mitochondrial energy metabolism (Wikipedia). Cardiolipin biosynthesis occurs mainly in the mitochondria, but there also exists an alternative synthesis route for CDP-diacylglycerol that takes place in the endoplasmic reticulum. This second route may supplement this pathway. All membrane-localized enzymes are coloured dark green in the image. First, dihydroxyacetone phosphate (or glycerone phosphate) from glycolysis is used by the cytosolic enzyme glycerol-3-phosphate dehydrogenase [NAD(+)] to synthesize sn-glycerol 3-phosphate. Second, the mitochondrial outer membrane enzyme glycerol-3-phosphate acyltransferase esterifies an acyl-group to the sn-1 position of sn-glycerol 3-phosphate to form 1-acyl-sn-glycerol 3-phosphate (lysophosphatidic acid or LPA). Third, the enzyme 1-acyl-sn-glycerol-3-phosphate acyltransferase converts LPA into phosphatidic acid (PA or 1,2-diacyl-sn-glycerol 3-phosphate) by esterifying an acyl-group to the sn-2 position of the glycerol backbone. PA is then transferred to the inner mitochondrial membrane to continue cardiolipin synthesis. Fourth, magnesium-dependent phosphatidate cytidylyltransferase catalyzes the conversion of PA into CDP-diacylglycerol. Fifth, CDP-diacylglycerol--glycerol-3-phosphate 3-phosphatidyltransferase synthesizes phosphatidylglycerophosphate (PGP). Sixth, phosphatidylglycerophosphatase and protein-tyrosine phosphatase dephosphorylates PGP to form phosphatidylglycerol (PG). Last, cardiolipin synthase catalyzes the synthesis of cardiolipin by transferring a phosphatidyl group from a second CDP-diacylglycerol to PG. It requires a divalent metal cation cofactor.

Reactions among these elements
1. Dihydroxyacetone phosphate + NADH => Glycerol 3-phosphate + NAD; enzyme: Glycerol-3-phosphate dehydrogenase [NAD(+)], cytoplasmic (Gpd1)
2. Isododecanoyl-CoA + Glycerol 3-phosphate => Coenzyme A + LysoPA(i-12:0/0:0); enzyme: Glycerol-3-phosphate acyltransferase
3. LysoPA(i-12:0/0:0) + Isotetradecanoyl-CoA => PA(i-12:0/i-14:0) + Coenzyme A; enzyme: 1-Acyl-sn-glycerol-3-phosphate acyltransferase epsilon
4. Cytidine triphosphate + PA(i-12:0/i-14:0) => Pyrophosphate + CDP-DG(i-12:0/i-14:0); enzyme: Phosphatidate cytidylyltransferase 2
5. CDP-DG(i-12:0/i-14:0) + Glycerol 3-phosphate => PGP(i-12:0/i-14:0) + Cytidine monophosphate; enzyme: CDP-diacylglycerol--glycerol-3-phosphate 3-phosphatidyltransferase, mitochondrial

Proteins
Glycerol-3-phosphate dehydrogenase [NAD(+)], cytoplasmic (Gpd1, P13707); Glycerol-3-phosphate dehydrogenase [NAD(+)], cytoplasmic (Gpd1, Q5DTS5); 1-Acyl-sn-glycerol-3-phosphate acyltransferase epsilon (Agpat5, Q9D1E8); 1-acyl-sn-glycerol-3-phosphate acyltransferase epsilon (Agpat5, Q8CGN6); Phosphatidate cytidylyltransferase 2 (Cds2, Q99L43); Phosphatidate cytidylyltransferase 2 (Cds2, Q6NSU1); CDP-diacylglycerol--glycerol-3-phosphate 3-phosphatidyltransferase, mitochondrial (Pgs1, Q8BHF7); CDP-diacylglycerol--glycerol-3-phosphate 3-phosphatidyltransferase, mitochondrial (Pgs1, Q8R4R7); Phosphatidylglycerophosphatase and protein-tyrosine phosphatase 1 (Ptpmt1, Q66GT5); Phosphatidylglycerophosphatase and protein-tyrosine phosphatase 1 (Ptpmt1, Q9D622); Glycerol-3-phosphate acyltransferase; Cardiolipin synthase

Genes in the diagram
Gpam, Crls1

Metabolites
CDP-DG(i-12:0/a-13:0); CDP-DG(i-12:0/i-14:0); Coenzyme A; Cytidine monophosphate; Cytidine triphosphate; Dihydroxyacetone phosphate; Glycerol 3-phosphate; Hydrogen Ion; Isododecanoyl-CoA; Isotetradecanoyl-CoA; LysoPA(i-12:0/0:0); NAD; NADH; PA(i-12:0/i-14:0); PG(16:0/16:0); PGP(i-12:0/i-14:0); Phosphate; Pyrophosphate; Water

References
PMID 3027100, PMID 3755721, PMID 3015943, PMID 1721057, PMID 16682971, PMID 16141072